A KEGG organism pathway
Organism: Pseudosulfitobacter sp. DSM 107133
Projected from a reference pathway through KEGG orthologs, so not all of it need apply to this organism.
Only part of this genome's gene assignments is listed here.

## Reaction sequence 1 (genes listed for only part of it)
(1) Oxaloacetate + Acetyl-CoA => Citrate. Reaction R00351.
(2) Citrate => Isocitrate. Reaction R01325 then R01900 or R01324.
(3) Isocitrate => 2-Oxoglutarate. Isocitrate + NADP+ <=> Oxalosuccinate + NADPH + H+ (R01899, EC 1.1.1.42). Catalysed by isocitrate dehydrogenase: icd_2 (DSM107133_02084). Then: Oxalosuccinate <=> 2-Oxoglutarate + CO2 (R00268, EC 1.1.1.42). Catalysed by isocitrate dehydrogenase: icd_2. Alternatively: Isocitrate + NADP+ <=> 2-Oxoglutarate + CO2 + NADPH + H+ (R00267, EC 1.1.1.42). Catalysed by isocitrate dehydrogenase: icd_2.

## Reaction sequence 2 (genes listed for only part of it)
(1) L-Glutamate => N-Acetyl-L-glutamate. Reaction R00259.
(2) N-Acetyl-L-glutamate => N-Acetyl-L-glutamate 5-phosphate. ATP + N-Acetyl-L-glutamate <=> ADP + N-Acetyl-L-glutamate 5-phosphate (R02649, EC 2.7.2.8). Catalysed by acetylglutamate kinase: argB (DSM107133_03019).
(3) N-Acetyl-L-glutamate 5-phosphate => N-Acetyl-L-glutamate 5-semialdehyde. N-Acetyl-L-glutamate 5-semialdehyde + Orthophosphate + NADP+ <=> N-Acetyl-L-glutamate 5-phosphate + NADPH + H+ (R03443, EC 1.2.1.38). Catalysed by N-acetyl-gamma-glutamyl-phosphate reductase: argC (DSM107133_02291).
(4) N-Acetyl-L-glutamate 5-semialdehyde => N-Acetylornithine. N-Acetylornithine + 2-Oxoglutarate <=> N-Acetyl-L-glutamate 5-semialdehyde + L-Glutamate (R02283, EC 2.6.1.11). Catalysed by acetylornithine/N-succinyldiaminopimelate aminotransferase: argD (DSM107133_00824).
(5) N-Acetylornithine => L-Ornithine. Reaction R00669 or R02282.

## Further reactions
Pyruvate => (S)-2-Acetolactate. (S)-2-Acetolactate + CO2 <=> 2 Pyruvate (R00226, EC 2.2.1.6). Catalysed by acetolactate synthase I/III small subunit: ilvH (DSM107133_01720).
2-Oxobutanoate => (S)-2-Aceto-2-hydroxybutanoate. Pyruvate + 2-Oxobutanoate <=> (S)-2-Aceto-2-hydroxybutanoate + CO2 (R08648, EC 2.2.1.6). Catalysed by acetolactate synthase I/III small subunit: ilvH.
L-Aspartate => 4-Phospho-L-aspartate. ATP + L-Aspartate <=> ADP + 4-Phospho-L-aspartate (R00480, EC 2.7.2.4). Catalysed by aspartate kinase: lysC (DSM107133_01395).
4-Phospho-L-aspartate => L-Aspartate 4-semialdehyde. L-Aspartate 4-semialdehyde + Orthophosphate + NADP+ <=> 4-Phospho-L-aspartate + NADPH + H+ (R02291, EC 1.2.1.11). Catalysed by aspartate-semialdehyde dehydrogenase: asd2 (DSM107133_03491).
2-Oxoglutarate => Succinyl-CoA. 2-Oxoglutarate + CoA + NAD+ <=> Succinyl-CoA + CO2 + NADH + H+ (R08549, EC 1.2.1.105). Catalysed by 2-oxoglutarate dehydrogenase E1 component: sucA (DSM107133_00752); 2-oxoglutarate dehydrogenase E2 component (dihydrolipoamide succinyltransferase): sucB (DSM107133_00751).
2-Oxoadipate => Glutaryl-CoA. 2-Oxoadipate + CoA + NAD+ <=> Glutaryl-CoA + CO2 + NADH + H+ (R01933, EC 1.2.1.-). Catalysed by 2-oxoglutarate dehydrogenase E2 component (dihydrolipoamide succinyltransferase): sucB.
Pyruvate => Acetyl-CoA. Pyruvate + CoA + NAD+ <=> Acetyl-CoA + CO2 + NADH + H+ (R00209, EC 1.2.1.104). Catalysed by pyruvate dehydrogenase E1 component subunit beta: bfmBAB (DSM107133_01582); pyruvate dehydrogenase E1 component: aceE (DSM107133_03854).
3-Methyl-2-oxobutanoic acid => 2-Methylpropanoyl-CoA. 3-Methyl-2-oxobutanoic acid + CoA + NAD+ <=> 2-Methylpropanoyl-CoA + CO2 + NADH + H+ (R01210, EC 1.2.1.25). Catalysed by 2-oxoisovalerate dehydrogenase E1 component subunit alpha: bkdA1 (DSM107133_03980).
(S)-3-Methyl-2-oxopentanoic acid => (S)-2-Methylbutanoyl-CoA. (S)-3-Methyl-2-oxopentanoic acid + CoA + NAD+ <=> (S)-2-Methylbutanoyl-CoA + CO2 + NADH + H+ (R03171, EC 1.2.1.25). Catalysed by 2-oxoisovalerate dehydrogenase E1 component subunit alpha: bkdA1.
4-Methyl-2-oxopentanoate => 3-Methylbutanoyl-CoA. 4-Methyl-2-oxopentanoate + CoA + NAD+ <=> 3-Methylbutanoyl-CoA + CO2 + NADH + H+ (R01651, EC 1.2.1.25). Catalysed by 2-oxoisovalerate dehydrogenase E1 component subunit alpha: bkdA1.

This pathway is 2-Oxocarboxylic acid metabolism - Pseudosulfitobacter sp. DSM 107133.
KEGG pathway psdm01210
Class: Pathway map

2-Oxocarboxylic acids, also called 2-oxo acids and alpha-keto acids, are the most elementary set of metabolites that includes pyruvate (2-oxopropanoate), 2-oxobutanoate, oxaloacetate (2-oxosuccinate) and 2-oxoglutarate. This diagram illustrates the architecture of chain extension and modification reaction modules for 2-oxocarboxylic acids. The chain extension module RM001 is a tricarboxylic pathway where acetyl-CoA derived carbon is used to extend the chain length by one. The chain modification modules RM002 (including RM032) and RM033, together with a reductive amination step (RC00006 or RC00036), generate basic and branched-chain amino acids, respectively. The modification module RM030 is used in the biosynthesis of glucosinolates, a class of plant secondary metabolites, for conversion to oxime followed by addition of thio-glucose moiety. Furthermore, the chain extension from 2-oxoadipate to 2-oxosuberate is followed by coenzyme B biosynthesis in methonogenic archaea.

## Modules complete in this genome
Citrate cycle, first carbon oxidation, oxaloacetate => 2-oxoglutarate (M00010)
